Path2Models BMID000000140332: Purine metabolism
Organism: Rhodopseudomonas palustris (strain BisB5)
82 reactions and 120 genes.
The model assigns no subsystems; reactions are grouped by the KEGG pathway of their KEGG reaction, so a group may be only a fragment of its pathway. Arrows are two-way because the pipeline did not curate directions.

- pyruvate + ATP ⇌ H(+) + ADP + phosphoenolpyruvate in the intracellular. ATP:pyruvate 2-O-phosphotransferase (EC 2.7.1.40), encoded by RPD_1402 or RPD_2327 or RPD_2961 or MetaCyc_GHDC_1425_MONOMER or MetaCyc_GHDC_2362_MONOMER.
- H(+) + pyruvate + GTP ⇌ H(+) + GDP(2-) + phosphoenolpyruvate in the intracellular. GTP:pyruvate 2-O-phosphotransferase (EC 2.7.1.40), encoded by RPD_1402 or RPD_2327 or RPD_2961.
- thioredoxin + GDP(2-) ⇌ thioredoxin disulfide + H2O + dGDP in the intracellular. 2'-Deoxyguanosine 5'-diphosphate:oxidized-thioredoxin 2'-oxidoreductase (EC 1.17.4.1), encoded by RPD_2912.
- dGDP + ADP ⇌ ATP + dGMP(2-) in the intracellular. ATP:dGMP phosphotransferase (EC 2.7.4.12, 2.7.4.8), encoded by RPD_2974.
- H2O + dGMP(2-) ⇌ 2'-deoxyguanosine + phosphate in the intracellular. 2'-Deoxyguanosine 5'-monophosphate phosphohydrolase (EC 3.1.3.2, 3.1.3.31, 3.1.3.5, 3.1.3.6, 3.6.1.11), encoded by RPD_2784 or RPD_4302.
- H2O + dGTP(3-) ⇌ H(+) + triphosphate(4-) + 2'-deoxyguanosine in the intracellular. dGTP triphosphohydrolase (EC 3.1.5.1), encoded by RPD_2796 or MetaCyc_GHDC_2840_MONOMER.
- H(+) + dGMP(2-) + ADP ⇌ ATP + 2'-deoxyguanosine in the intracellular. ATP:deoxyguanosine 5'-phosphotransferase (EC 2.7.1.113, 2.7.1.74), encoded by RPD_2784 or RPD_4302.
- H2O + dGTP(3-) ⇌ H(+) + diphosphate(3-) + dGMP(2-) in the intracellular. 2'-Deoxyguanosine 5'-triphosphate diphosphohydrolase (EC 3.5.4.25, 3.6.1.-, 3.6.1.19, 3.6.1.23, 3.6.1.55, 3.6.1.56), encoded by RPD_0396.
- H2O + L-glutamine zwitterion + 5-phosphoribosyl diphosphate ⇌ diphosphate(3-) + 5-phosphonato-D-ribosylaminium(1-) + L-glutamate in the intracellular. 5-phosphoribosylamine:diphosphate phospho-alpha-D-ribosyltransferase (glutamate-amidating) (EC 2.4.2.14), encoded by RPD_2997 or MetaCyc_GHDC_3046_MONOMER.
- H2O + 5'-xanthylate(2-) + ATP + L-glutamine zwitterion ⇌ 2 H(+) + diphosphate(3-) + GMP(3-) + AMP + L-glutamate in the intracellular. Xanthosine-5'-phosphate:L-glutamine amido-ligase (AMP-forming) (EC 6.3.4.1, 6.3.5.2), encoded by RPD_2269 or MetaCyc_GHDC_2300_MONOMER.
- H2O + ATP + L-glutamine zwitterion + N(2)-formyl-N(1)-(5-phospho-D-ribosyl)glycinamide(2-) ⇌ H(+) + 2-(Formamido)-N1-(5-prime-phosphoribosyl)acetamidine + ADP + L-glutamate + phosphate in the intracellular. 5'-Phosphoribosylformylglycinamide:L-glutamine amido-ligase (ADP-forming) (EC 6.3.5.3), encoded by RPD_1748 or RPD_1749 or RPD_1752 or MetaCyc_GHDC_1777_MONOMER or MetaCyc_GHDC_1776_MONOMER or MetaCyc_GHDC_1780_MONOMER.
- H(+) + ATP + 2-(Formamido)-N1-(5-prime-phosphoribosyl)acetamidine ⇌ H(+) + 5-amino-1-(5-phosphonato-D-ribosyl)imidazol-3-ium + ADP + phosphate in the intracellular. 2-(Formamido)-N1-(5-phosphoribosyl)acetamidine cyclo-ligase (ADP-forming) (EC 6.3.3.1), encoded by RPD_2955 or MetaCyc_GHDC_3004_MONOMER.
- 2 H(+) + 5-carboxylatoamino-1-(5-O-phosphonato-D-ribosyl)imidazole(3-) + ADP + phosphate ⇌ ATP + 5-amino-1-(5-phosphonato-D-ribosyl)imidazol-3-ium + bicarbonate in the intracellular. 5-amino-1-(5-phospho-D-ribosyl)imidazole:carbon-dioxide ligase (ADP-forming) (EC 6.3.4.18), encoded by RPD_1423 or MetaCyc_GHDC_1446_MONOMER.
- 2 H(+) + 5-amino-1-(5-phosphonato-D-ribosyl)imidazole-4-carboxylate ⇌ CO(2) + 5-amino-1-(5-phosphonato-D-ribosyl)imidazol-3-ium in the intracellular. 1-(5-phospho-D-ribosyl)-5-amino-4-imidazolecarboxylate carboxy-lyase (EC 4.1.1.21), encoded by MetaCyc_GHDC_1446_MONOMER or MetaCyc_GHDC_1447_MONOMER.
- 2 H(+) + urea + H2O ⇌ CO(2) + 2 NH4(+) in the intracellular. Urea amidohydrolase (EC 3.5.1.5), encoded by RPD_3500 or RPD_3503 or RPD_3504 or MetaCyc_GHDC_3560_MONOMER or MetaCyc_GHDC_3563_MONOMER or MetaCyc_GHDC_3564_MONOMER.
- 2 H(+) + carbamoyl phosphate(2-) + ADP ⇌ CO(2) + NH4(+) + ATP in the intracellular. ATP:carbamate phosphotransferase (EC 2.7.2.2), no gene assigned.
- 2 H(+) + GMP(3-) + NADPH ⇌ IMP(2-) + NH4(+) + NADP(+) in the intracellular. inosine-5'-phosphate:NADP+ oxidoreductase (aminating) (EC 1.6.6.8, 1.7.1.7), encoded by RPD_0604 or MetaCyc_GHDC_619_MONOMER.
- H(+) + IMP(2-) + L-aspartate(1-) + GTP ⇌ 2 H(+) + GDP(2-) + N(6)-(1,2-dicarboxylatoethyl)-AMP(4-) + phosphate in the intracellular. IMP:L-aspartate ligase (GDP-forming) (EC 6.3.4.4), encoded by RPD_3894 or MetaCyc_GHDC_3956_MONOMER.
- AMP + fumarate(2-) ⇌ N(6)-(1,2-dicarboxylatoethyl)-AMP(4-) in the intracellular. N6-(1,2-dicarboxyethyl)AMP AMP-lyase (fumarate-forming) (EC 4.3.2.2), encoded by RPD_1769 or MetaCyc_GHDC_1797_MONOMER.
- H(+) + GMP(3-) + ATP ⇌ GDP(2-) + ADP in the intracellular. ATP:GMP phosphotransferase (EC 2.7.4.8), encoded by RPD_2974 or MetaCyc_GHDC_3023_MONOMER.
- A 3'-phosphopolynucleotide + phosphate ⇌ GDP(2-) + A 3'-phosphopolynucleotide in the intracellular. polyribonucleotide:phosphate guanylyltransferase (EC 2.7.7.8), encoded by RPD_0227.
- A 3'-phosphopolynucleotide + phosphate ⇌ A 3'-phosphopolynucleotide + ADP in the intracellular. polyribonucleotide:phosphate adenylyltransferase (EC 2.7.7.8), encoded by RPD_0227.
- ATP + A 3'-phosphopolynucleotide ⇌ diphosphate(3-) + A 3'-phosphopolynucleotide in the intracellular. ATP:polynucleotide adenylyltransferase (EC 2.7.7.19, 2.7.7.48, 2.7.7.6), encoded by RPD_2646 or RPD_3160 or RPD_3194 or RPD_3195.
- A 3'-phosphopolynucleotide + GTP ⇌ diphosphate(3-) + A 3'-phosphopolynucleotide in the intracellular. GTP:RNA guanylyltransferase (DNA-directed) (EC 2.7.7.48, 2.7.7.6), encoded by RPD_2646 or RPD_3160 or RPD_3194 or RPD_3195.
- ATP ⇌ diphosphate(3-) + 3',5'-cyclic AMP(1-) in the intracellular. ATP diphosphate-lyase (cyclizing; 3',5'-cyclic-AMP-forming) (EC 4.6.1.1), encoded by RPD_1795 or RPD_2346 or RPD_3704 or RPD_4017.
- diphosphate(3-) + DNA ⇌ dATP + DNA in the intracellular. Deoxyadenosine 5'-triphosphate:DNA deoxynucleotidyltransferase (DNA-directed) (EC 2.7.7.7), encoded by RPD_0002 or RPD_0087 or RPD_0423 or RPD_0434 or RPD_0956 or RPD_2716 or RPD_2858 or RPD_2964.
- ATP + dADP ⇌ dATP + ADP in the intracellular. ATP:dADP phosphotransferase (EC 2.7.4.6), encoded by RPD_2961 or RPD_1402 or RPD_2327 or MetaCyc_GHDC_3010_MONOMER.
- pyruvate + dATP ⇌ H(+) + dADP + phosphoenolpyruvate in the intracellular. dATP:pyruvate 2-O-phosphotransferase (EC 2.7.1.40), encoded by RPD_1402 or RPD_2327 or RPD_2961.
- thioredoxin + ADP ⇌ thioredoxin disulfide + H2O + dADP in the intracellular. 2'-Deoxyadenosine 5'-diphosphate:oxidized-thioredoxin 2'-oxidoreductase (EC 1.17.4.1), encoded by RPD_2912 or MetaCyc_GHDC_2959_MONOMER.
- dADP + ADP ⇌ ATP + dAMP in the intracellular. ATP:dAMP phosphotransferase (EC 2.7.4.11, 2.7.4.3), encoded by RPD_3163.
- H2O + dAMP ⇌ 2'-deoxyadenosine + phosphate in the intracellular. 2'-Deoxyadenosine 5'-monophosphate phosphohydrolase (EC 3.1.3.5), encoded by RPD_2784 or RPD_4302.
- H(+) + dAMP + ADP ⇌ ATP + 2'-deoxyadenosine in the intracellular. ATP:deoxyadenosine 5'-phosphotransferase (EC 2.7.1.74, 2.7.1.76), encoded by RPD_2784 or RPD_4302.
- pyruvate + dGTP(3-) ⇌ H(+) + dGDP + phosphoenolpyruvate in the intracellular. dGTP:pyruvate 2-O-phosphotransferase (EC 2.7.1.40), encoded by RPD_1402 or RPD_2327 or RPD_2961.
- H(+) + ATP + dGDP ⇌ dGTP(3-) + ADP in the intracellular. ATP:dGDP phosphotransferase (EC 2.7.4.6), encoded by RPD_2961 or RPD_1402 or RPD_2327 or MetaCyc_GHDC_3010_MONOMER.
- diphosphate(3-) + DNA ⇌ dGTP(3-) + DNA in the intracellular. Deoxyguanosine 5'-triphosphate:DNA deoxynucleotidyltransferase (DNA-directed) (EC 2.7.7.7), encoded by RPD_0002 or RPD_0087 or RPD_0423 or RPD_0434 or RPD_0956 or RPD_2716 or RPD_2858 or RPD_2964.
- adenine + 5-phosphoribosyl diphosphate ⇌ diphosphate(3-) + AMP in the intracellular. AMP:diphosphate phospho-D-ribosyltransferase (EC 2.4.2.7, 2.4.2.8), encoded by RPD_4212 or MetaCyc_GHDC_4279_MONOMER.
- 2 H(+) + diphosphate(3-) + GMP(3-) + AMP ⇌ NH4(+) + 5'-xanthylate(2-) + ATP in the intracellular. Xanthosine-5'-phosphate:ammonia ligase (AMP-forming) (EC 6.3.4.1, 6.3.5.2), encoded by RPD_2269 or MetaCyc_GHDC_2300_MONOMER.
- H(+) + NADH(2-) + 5'-xanthylate(2-) ⇌ IMP(2-) + H2O + NAD(+) in the intracellular. IMP:NAD+ oxidoreductase (EC 1.1.1.205), encoded by RPD_2264 or MetaCyc_GHDC_2295_MONOMER.
- inosine + phosphate ⇌ IMP(2-) + H2O in the intracellular. Inosine 5'-monophosphate phosphohydrolase (EC 3.1.3.1, 3.1.3.31, 3.1.3.5), encoded by RPD_2784 or RPD_4302.
- H2O + ITP(3-) ⇌ H(+) + diphosphate(3-) + IMP(2-) in the intracellular. Inosine 5'-triphosphate pyrophosphohydrolase (EC 3.6.1.-, 3.6.1.19, 3.6.1.8), encoded by RPD_2752 or RPD_0396.
- IMP(2-) + H2O ⇌ 5-formamido-1-(5-phospho-D-ribosyl)imidazole-4-carboxamide(2-) in the intracellular. IMP 1,2-hydrolase (decyclizing) (EC 2.1.2.3, 3.5.4.10), encoded by RPD_0719 or MetaCyc_GHDC_738_MONOMER.
- 10-formyltetrahydrofolate(2-) + 5-amino-1-(5-phospho-D-ribosyl)imidazole-4-carboxamide(2-) ⇌ 5-formamido-1-(5-phospho-D-ribosyl)imidazole-4-carboxamide(2-) + (6S)-5,6,7,8-tetrahydrofolate in the intracellular. 10-Formyltetrahydrofolate:5'-phosphoribosyl-5-amino-4-imidazolecarboxamide formyltransferase (EC 2.1.2.3), encoded by RPD_0719 or RPD_2956 or MetaCyc_GHDC_738_MONOMER.
- ATP + 5-amino-1-(5-phospho-D-ribosyl)imidazole-4-carboxamide(2-) + formate ⇌ 5-formamido-1-(5-phospho-D-ribosyl)imidazole-4-carboxamide(2-) + ADP + phosphate in the intracellular. 5-formaminoimidazole-4-carboxamide-1-beta-D-ribofuranosyl 5'-monophosphate synthetase (EC 6.3.4.-), encoded by RPD_0719.
- H(+) + N(2)-formyl-N(1)-(5-phospho-D-ribosyl)glycinamide(2-) + (6S)-5,6,7,8-tetrahydrofolate ⇌ 10-formyltetrahydrofolate(2-) + N(1)-(5-phospho-D-ribosyl)glycinamide(1-) in the intracellular. 10-Formyltetrahydrofolate:5'-phosphoribosylglycinamide formyltransferase (EC 2.1.2.2), encoded by RPD_2956 or RPD_0719 or MetaCyc_GHDC_3005_MONOMER.
- H(+) + N(1)-(5-phospho-D-ribosyl)glycinamide(1-) + ADP + phosphate ⇌ glycine + ATP + 5-phosphonato-D-ribosylaminium(1-) in the intracellular. 5-Phospho-D-ribosylamine:glycine ligase (ADP-forming) (EC 6.3.4.13), encoded by RPD_4104 or MetaCyc_GHDC_4172_MONOMER.
- H(+) + ATP + sulfate ⇌ diphosphate(3-) + adenosine 5'-phosphosulfate in the intracellular. ATP:sulfate adenylyltransferase (EC 2.7.7.4), encoded by RPD_1153 or RPD_1154 or MetaCyc_GHDC_1176_MONOMER.
- H(+) + 3'-phosphoadenosine-5'-phosphosulfate + ADP ⇌ adenosine 5'-phosphosulfate + ATP in the intracellular. ATP:adenylylsulfate 3'-phosphotransferase (EC 2.7.1.25), encoded by RPD_1153 or RPD_3680 or MetaCyc_GHDC_1175_MONOMER.
- H2O + GTP ⇌ H(+) + diphosphate(3-) + GMP(3-) in the intracellular. GTP diphosphohydrolase (diphosphate-forming) (EC 3.5.4.25, 3.6.1.19, 3.6.1.55, 3.6.1.8, 3.6.1.9), encoded by RPD_2752 or RPD_0396.
- guanosine + phosphate ⇌ GMP(3-) + H2O in the intracellular. Guanosine 5'-monophosphate phosphohydrolase (EC 3.1.3.1, 3.1.3.2, 3.1.3.25, 3.1.3.31, 3.1.3.5, 3.1.3.6, 3.6.1.11), encoded by RPD_2784 or RPD_4302.
- guanine + 5-phosphoribosyl diphosphate ⇌ diphosphate(3-) + GMP(3-) in the intracellular. GMP:diphosphate 5-phospho-alpha-D-ribosyltransferase (EC 2.4.2.22, 2.4.2.7, 2.4.2.8), encoded by RPD_2243 or RPD_4212.
- H(+) + diphosphate(3-) + 5'-xanthylate(2-) ⇌ XTP(3-) + H2O in the intracellular. XTP pyrophosphohydrolase (EC 3.6.1.-, 3.6.1.19), encoded by RPD_0396.
- 9H-xanthine + 5-phosphoribosyl diphosphate ⇌ diphosphate(3-) + 5'-xanthylate(2-) in the intracellular. XMP:pyrophosphate phosphoribosyltransferase (EC 2.4.2.22, 2.4.2.8), encoded by RPD_2243 or MetaCyc_GHDC_2274_MONOMER.
- H2O + ATP ⇌ H(+) + diphosphate(3-) + AMP in the intracellular. ATP diphosphohydrolase (diphosphate-forming) (EC 3.6.1.8, 6.5.1.1, 6.5.1.3), encoded by RPD_2752.
- dITP + H2O ⇌ H(+) + diphosphate(3-) + dIMP in the intracellular. 2'-Deoxyinosine-5'-triphosphate pyrophosphohydrolase (EC 3.6.1.-, 3.6.1.19), encoded by RPD_0396.
- diphosphate(3-) + 3',5'-cyclic GMP(1-) ⇌ GTP in the intracellular. GTP diphosphate-lyase (cyclizing; 3',5'-cyclic-GMP-forming) (EC 4.6.1.1, 4.6.1.2), encoded by RPD_1795 or RPD_2346 or RPD_3704 or RPD_4017 or MetaCyc_GHDC_793_MONOMER or MetaCyc_GHDC_1024_MONOMER or MetaCyc_GHDC_1823_MONOMER or MetaCyc_GHDC_4080_MONOMER.
- 5-phosphoribosyl diphosphate + 5-amino-4-imidazolecarboxyamide ⇌ diphosphate(3-) + 5-amino-1-(5-phospho-D-ribosyl)imidazole-4-carboxamide(2-) in the intracellular. 1-(5'-Phosphoribosyl)-5-amino-4-imidazolecarboxamide:pyrophosphate phosphoribosyltransferase (EC 2.4.2.7), encoded by RPD_4212.
- (2S)-2-[5-amino-1-(5-O-phosphonato-beta-D-ribosyl)imidazole-4-carboxamido]succinate ⇌ 5-amino-1-(5-phospho-D-ribosyl)imidazole-4-carboxamide(2-) + fumarate(2-) in the intracellular. 1-(5'-Phosphoribosyl)-5-amino-4-(N-succinocarboxamide)-imidazole AMP-lyase (EC 4.3.2.2), encoded by RPD_1769 or MetaCyc_GHDC_1797_MONOMER.
- H(+) + guanosine 3',5'-bis(diphosphate) + H2O ⇌ diphosphate(3-) + GDP(2-) in the intracellular. guanosine-3',5'-bis(diphosphate) 3'-diphosphohydrolase (EC 3.1.7.2), encoded by MetaCyc_GHDC_2690_MONOMER.
- H(+) + GTP + ADP ⇌ ATP + GDP(2-) in the intracellular. ATP:GDP phosphotransferase (EC 2.7.4.6, 2.7.4.8), encoded by RPD_2961 or RPD_1402 or RPD_2327.
- H(+) + H2O + GTP ⇌ H(+) + GDP(2-) + phosphate in the intracellular. GTP phosphohydrolase (EC 3.6.1.15, 3.6.1.3, 3.6.1.5, 3.6.5.-, 3.6.5.1, 3.6.5.2, 3.6.5.3, 3.6.5.4, 3.6.5.5, 3.6.5.6, 3.6.5.n1), encoded by MetaCyc_GHDC_598_MONOMER or MetaCyc_GHDC_3237_MONOMER or MetaCyc_GHDC_3256_MONOMER.
- H2O + 5'-xanthylate(2-) ⇌ xanthosine + phosphate in the intracellular. Xanthosine 5'-phosphate phosphohydrolase (EC 3.1.3.5), encoded by RPD_2784 or RPD_4302.
- 9H-xanthine + alpha-D-ribose 1-phosphate(2-) ⇌ xanthosine + phosphate in the intracellular. Xanthosine:orthophosphate ribosyltransferase (EC 2.4.2.-, 2.4.2.1), no gene assigned.
- H2O + hypoxanthine + NAD(+) ⇌ H(+) + NADH(2-) + 9H-xanthine in the intracellular. hypoxanthine:NAD+ oxidoreductase (EC 1.1.1.204, 1.17.1.4), encoded by RPD_0914 or RPD_0915 or RPD_0916.
- H(+) + NADH(2-) + 7,9-dihydro-1H-purine-2,6,8(3H)-trione ⇌ 9H-xanthine + H2O + NAD(+) in the intracellular. xanthine:NAD+ oxidoreductase (EC 1.1.1.204, 1.17.1.4), encoded by RPD_0914 or RPD_0915 or RPD_0916.
- H2O + hypoxanthine + dioxygen ⇌ 9H-xanthine + hydrogen peroxide in the intracellular. Hypoxanthine:oxygen oxidoreductase (EC 1.17.1.4, 1.17.3.2, 1.2.3.11), encoded by RPD_0914 or RPD_0915 or RPD_0916.
- hydrogen peroxide + 7,9-dihydro-1H-purine-2,6,8(3H)-trione ⇌ 9H-xanthine + H2O + dioxygen in the intracellular. Xanthine:oxygen oxidoreductase (EC 1.17.3.2), encoded by RPD_0914 or RPD_0915 or RPD_0916.
- H(+) + AMP + 5-phosphoribosyl diphosphate ⇌ ATP + D-ribose 5-phosphate in the intracellular. ATP:D-ribose-5-phosphate diphosphotransferase (EC 2.7.6.1), encoded by RPD_1442 or RPD_3879 or MetaCyc_GHDC_1465_MONOMER or MetaCyc_GHDC_3941_MONOMER.
- alpha-D-ribose 1-phosphate(2-) ⇌ D-ribose 5-phosphate in the intracellular. D-Ribose 1,5-phosphomutase (EC 5.4.2.2, 5.4.2.7), encoded by RPD_1464 or RPD_3793.
- H2O + ADP-D-ribose ⇌ 2 H(+) + AMP + D-ribose 5-phosphate in the intracellular. ADP-ribose ribophosphohydrolase (EC 3.6.1.-, 3.6.1.13, 3.6.1.21, 3.6.1.53), encoded by RPD_3529.
- H(+) + (2S)-2-[5-amino-1-(5-O-phosphonato-beta-D-ribosyl)imidazole-4-carboxamido]succinate + ADP + phosphate ⇌ ATP + L-aspartate(1-) + 5-amino-1-(5-phosphonato-D-ribosyl)imidazole-4-carboxylate in the intracellular. 1-(5-Phosphoribosyl)-5-amino-4-carboxyimidazole:L-aspartate ligase (ADP-forming) (EC 6.3.2.6), encoded by RPD_0150 or RPD_1747 or MetaCyc_GHDC_152_MONOMER or MetaCyc_GHDC_1775_MONOMER.
- 5-amino-1-(5-phosphonato-D-ribosyl)imidazole-4-carboxylate ⇌ 5-carboxylatoamino-1-(5-O-phosphonato-D-ribosyl)imidazole(3-) in the intracellular. 5-carboxyamino-1-(5-phospho-D-ribosyl)imidazole carboxymutase (EC 5.4.99.18), encoded by RPD_1424 or MetaCyc_GHDC_1447_MONOMER.
- ATP + ADP ⇌ ATP + ADP in the intracellular. ATP:ADP phosphatransferase (EC 2.4.2.12, 2.7.4.6, 3.6.4.10), encoded by RPD_2961 or RPD_1402 or RPD_2327.
- AMP + ATP ⇌ 2 ADP in the intracellular. ATP:AMP phosphotransferase (EC 2.7.4.3), encoded by RPD_3163 or MetaCyc_GHDC_3214_MONOMER.
- H(+) + ATP + IDP ⇌ ITP(3-) + ADP in the intracellular. ATP:IDP phosphotransferase (EC 2.7.4.6), encoded by RPD_2961.
- 2 H(+) + guanosine 3',5'-bis(diphosphate) + phosphate ⇌ H(+) + guanosine 3'-diphosphate 5'-triphosphate + H2O in the intracellular. guanosine 3'-diphosphate 5'-triphosphate 5'-phosphohydrolase (EC 3.6.1.11, 3.6.1.40), encoded by RPD_2258 or RPD_2951.
- H(+) + AMP + guanosine 3'-diphosphate 5'-triphosphate ⇌ ATP + GTP in the intracellular. ATP:GTP 3'-diphosphotransferase (EC 2.7.6.5), encoded by RPD_2647 or MetaCyc_GHDC_2690_MONOMER.
- H2O + ATP ⇌ H(+) + ADP + phosphate in the intracellular. ATP phosphohydrolase (EC 3.6.3.6), encoded by RPD_2752 or MetaCyc_GHDC_606_MONOMER or MetaCyc_GHDC_4209_MONOMER or MetaCyc_GHDC_630_MONOMER or MetaCyc_GHDC_1318_MONOMER or MetaCyc_GHDC_1573_MONOMER or MetaCyc_GHDC_1812_MONOMER or MetaCyc_GHDC_1982_MONOMER or MetaCyc_GHDC_2001_MONOMER or MetaCyc_GHDC_2063_MONOMER or MetaCyc_GHDC_2151_MONOMER or MetaCyc_GHDC_2155_MONOMER or MetaCyc_GHDC_2206_MONOMER or MetaCyc_GHDC_3104_MONOMER or MetaCyc_GHDC_3522_MONOMER or MetaCyc_GHDC_4163_MONOMER.
- dIDP + ATP ⇌ dITP + ADP in the intracellular. ATP:dIDP phosphotransferase (EC 2.7.4.6), encoded by RPD_2961.
- H(+) + AMP + ADP ⇌ adenosine + ATP in the intracellular. ATP:adenosine 5'-phosphotransferase (EC 2.7.1.20, 2.7.1.74), encoded by RPD_2784 or RPD_4302.
- adenosine + phosphate ⇌ AMP + H2O in the intracellular. Adenosine 5'-monophosphate phosphohydrolase (EC 3.1.3.1, 3.1.3.2, 3.1.3.31, 3.1.3.5, 3.1.3.6, 3.6.1.11, 3.6.1.5, 3.6.1.9), encoded by RPD_2784 or RPD_4302.
- adenosine + phosphate ⇌ adenine + alpha-D-ribose 1-phosphate(2-) in the intracellular. Adenosine:phosphate alpha-D-ribosyltransferase (EC 2.4.2.1, 2.4.2.28), no gene assigned.
- guanine + alpha-D-ribose 1-phosphate(2-) ⇌ guanosine + phosphate in the intracellular. guanosine:phosphate alpha-D-ribosyltransferase (EC 2.4.2.1, 2.4.2.15), no gene assigned.

Genes: RPD_1402, RPD_2327, RPD_2961, MetaCyc_GHDC_1425_MONOMER, MetaCyc_GHDC_2362_MONOMER, RPD_1442, RPD_3879, MetaCyc_GHDC_1465_MONOMER, MetaCyc_GHDC_3941_MONOMER, RPD_1464, RPD_3793, RPD_2912, RPD_2997, MetaCyc_GHDC_3046_MONOMER, RPD_4104, MetaCyc_GHDC_4172_MONOMER, RPD_2956, RPD_0719, MetaCyc_GHDC_3005_MONOMER, RPD_2955, MetaCyc_GHDC_3004_MONOMER, MetaCyc_GHDC_738_MONOMER, RPD_1769, MetaCyc_GHDC_1797_MONOMER, RPD_0150, RPD_1747, MetaCyc_GHDC_152_MONOMER, MetaCyc_GHDC_1775_MONOMER, RPD_0227, RPD_1795, RPD_2346, RPD_3704, RPD_4017, RPD_2646, RPD_3160, RPD_3194, RPD_3195, RPD_0002, RPD_0087, RPD_0423, RPD_0434, RPD_0956, RPD_2716, RPD_2858, RPD_2964, MetaCyc_GHDC_3010_MONOMER, MetaCyc_GHDC_2959_MONOMER, RPD_3163, MetaCyc_GHDC_3214_MONOMER, RPD_3894, MetaCyc_GHDC_3956_MONOMER, RPD_2784, RPD_4302, RPD_4212, MetaCyc_GHDC_4279_MONOMER, RPD_0604, MetaCyc_GHDC_619_MONOMER, RPD_2264, MetaCyc_GHDC_2295_MONOMER, RPD_2269, MetaCyc_GHDC_2300_MONOMER, RPD_2974, MetaCyc_GHDC_3023_MONOMER, RPD_3500, RPD_3503, RPD_3504, MetaCyc_GHDC_3560_MONOMER, MetaCyc_GHDC_3563_MONOMER, MetaCyc_GHDC_3564_MONOMER, RPD_2258, RPD_2951, RPD_2647, MetaCyc_GHDC_2690_MONOMER, RPD_1153, RPD_1154, MetaCyc_GHDC_1176_MONOMER, RPD_3680, MetaCyc_GHDC_1175_MONOMER, RPD_0914, RPD_0915, RPD_0916, RPD_1748, RPD_1749, RPD_1752, MetaCyc_GHDC_1777_MONOMER, MetaCyc_GHDC_1776_MONOMER, MetaCyc_GHDC_1780_MONOMER, RPD_2752, RPD_0396, RPD_2243, MetaCyc_GHDC_2274_MONOMER, RPD_2796, MetaCyc_GHDC_2840_MONOMER, MetaCyc_GHDC_606_MONOMER, MetaCyc_GHDC_4209_MONOMER, MetaCyc_GHDC_630_MONOMER, MetaCyc_GHDC_1318_MONOMER, MetaCyc_GHDC_1573_MONOMER, MetaCyc_GHDC_1812_MONOMER, MetaCyc_GHDC_1982_MONOMER, MetaCyc_GHDC_2001_MONOMER, MetaCyc_GHDC_2063_MONOMER, MetaCyc_GHDC_2151_MONOMER, MetaCyc_GHDC_2155_MONOMER, MetaCyc_GHDC_2206_MONOMER, MetaCyc_GHDC_3104_MONOMER, MetaCyc_GHDC_3522_MONOMER, MetaCyc_GHDC_4163_MONOMER, RPD_3529, MetaCyc_GHDC_793_MONOMER, MetaCyc_GHDC_1024_MONOMER, MetaCyc_GHDC_1823_MONOMER, MetaCyc_GHDC_4080_MONOMER, RPD_1423, MetaCyc_GHDC_1446_MONOMER, RPD_1424, MetaCyc_GHDC_1447_MONOMER, MetaCyc_GHDC_598_MONOMER, MetaCyc_GHDC_3237_MONOMER, MetaCyc_GHDC_3256_MONOMER